A KEGG organism pathway
Organism: Streptococcus agalactiae 09mas018883 (Prokaryotes > Bacteria > Bacilli > Streptococcus)
Genes are placed on KEGG's reference pathway by orthology. The organism may not use every step.

Interactions and regulation (reference wiring, genes placed by orthology)
  Key: -> activation, -| inhibition, => induced expression, =| repressed expression, --- binding, -+- dissociation, ..> indirect effect, -/- lost interaction, ... state change.
  BSA_9100 [ptsI] -> BSA_9090 [ptsH] (phosphorylation)
  BSA_9090 [ptsH] -> BSA_17480 [scrA]; BSA_3580 [bglF]/BSA_8790 [bglF]; BSA_2520 [treB]; the complex of BSA_13370 [lacE] + BSA_13380 [lacF]; the complex of BSA_4050 [celB]/BSA_16270 [celB] + BSA_4040 [celA] + BSA_4030 [celC]; the complex of BSA_4380 [manZ]/BSA_19660 [manZ] + BSA_19670 [manY]/BSA_4390 [manY] + BSA_19690 [manXa]/BSA_4400 [manX]; the complex of BSA_19190 [agaV] + BSA_19170 [agaE] + BSA_19180 [agaW] + BSA_19210 [agaF]; BSA_19210 [agaF]; BSA_18760 [gatC]; the complex of BSA_2560 [ulaA]/BSA_18860 [ulaA] + BSA_18840 [ulaC] + BSA_2550 [ulaB]/BSA_18850 [ulaB]; the complex of BSA_19670 [manY] + BSA_19680 [gfrB]; the complex of BSA_19510 [gatB] + BSA_19500 [gatC] + BSA_19520 [gatA] (phosphorylation)
  The complex of BSA_4380 [manZ]/BSA_19660 [manZ] + BSA_19670 [manY]/BSA_4390 [manY] + BSA_19690 [manXa]/BSA_4400 [manX] is linked to D-Mannose 6-phosphate (relation type not given)
  The complex of BSA_19670 [manY] + BSA_19680 [gfrB] is linked to Fructoselysine 6-phosphate/Glucoselysine-6-phosphate (relation type not given)
  BSA_3580 [bglF]/BSA_8790 [bglF] is linked to Arbutin 6-phosphate/Salicin 6-phosphate (relation type not given)
  BSA_17480 [scrA] is linked to Sucrose 6-phosphate (relation type not given)
  BSA_19210 [agaF] is linked to D-Galactosamine 6-phosphate (relation type not given)
  The complex of BSA_19190 [agaV] + BSA_19170 [agaE] + BSA_19180 [agaW] + BSA_19210 [agaF] is linked to N-Acetyl-D-galactosamine 6-phosphate (relation type not given)
  BSA_2520 [treB] is linked to alpha,alpha'-Trehalose 6-phosphate (relation type not given)
  BSA_18760 [gatC] is linked to Galactitol 1-phosphate (relation type not given)
  The complex of BSA_13370 [lacE] + BSA_13380 [lacF] is linked to Lactose 6'-phosphate (relation type not given)
  The complex of BSA_19510 [gatB] + BSA_19500 [gatC] + BSA_19520 [gatA] is linked to D-Galactose 6-phosphate (relation type not given)
  The complex of BSA_2560 [ulaA]/BSA_18860 [ulaA] + BSA_18840 [ulaC] + BSA_2550 [ulaB]/BSA_18850 [ulaB] is linked to L-Ascorbate 6-phosphate (relation type not given)
  The complex of BSA_4050 [celB]/BSA_16270 [celB] + BSA_4040 [celA] + BSA_4030 [celC] is linked to N,N'-Diacetylchitobiose 6'-phosphate/6-Phospho-beta-D-glucosyl-(1,4)-D-glucose (relation type not given)
  BSA_9090 [ptsH] -> BSA_18060 [fruA] group (BSA_18060 [fruA], BSA_14250 [fruA], BSA_18080 [fruAb], BSA_18070 [fruB]) (phosphorylation)
  D-Mannose is linked to the complex of BSA_4380 [manZ]/BSA_19660 [manZ] + BSA_19670 [manY]/BSA_4390 [manY] + BSA_19690 [manXa]/BSA_4400 [manX] (relation type not given)
  BSA_14260 [fruK] is linked to beta-D-Fructose 1,6-bisphosphate (relation type not given)
  Fructoselysine/Glucoselysine is linked to the complex of BSA_19670 [manY] + BSA_19680 [gfrB] (relation type not given)
  Sucrose is linked to BSA_17480 [scrA] (relation type not given)
  Arbutin/Salicin is linked to BSA_3580 [bglF]/BSA_8790 [bglF] (relation type not given)
  N-Acetyl-D-galactosamine is linked to the complex of BSA_19190 [agaV] + BSA_19170 [agaE] + BSA_19180 [agaW] + BSA_19210 [agaF] (relation type not given)
  D-Galactosamine is linked to BSA_19210 [agaF] (relation type not given)
  alpha,alpha-Trehalose is linked to BSA_2520 [treB] (relation type not given)
  Galactitol is linked to BSA_18760 [gatC] (relation type not given)
  Lactose is linked to the complex of BSA_13370 [lacE] + BSA_13380 [lacF] (relation type not given)
  Ascorbate is linked to the complex of BSA_2560 [ulaA]/BSA_18860 [ulaA] + BSA_18840 [ulaC] + BSA_2550 [ulaB]/BSA_18850 [ulaB] (relation type not given)
  D-Galactose is linked to the complex of BSA_19510 [gatB] + BSA_19500 [gatC] + BSA_19520 [gatA] (relation type not given)
  Cellobiose/Chitobiose is linked to the complex of BSA_4050 [celB]/BSA_16270 [celB] + BSA_4040 [celA] + BSA_4030 [celC] (relation type not given)

Genes
  BSA_9100: Phosphoenolpyruvate-protein phosphotransferase of PTS system [K08483; EC 2.7.3.9]
  BSA_9090: Phosphotransferase system, phosphocarrier protein HPr [K02784]
  BSA_19820: PTS system, maltose and glucose-specific IIC component / PTS system, maltose and glucose-specific IIB component / PTS system, maltose and glucose-specific IIA component [K20108; EC 2.7.1.208]
  BSA_17480: PTS system, sucrose-specific IIB component / PTS system, sucrose-specific IIC component / PTS system, sucrose-specific IIA component [K02810; EC 2.7.1.211]
  BSA_3580: PTS system, beta-glucoside-specific IIB component / PTS system, beta-glucoside-specific IIC component [K02757; EC 2.7.1.-]
  BSA_8790: PTS system, beta-glucoside-specific IIB component / PTS system, beta-glucoside-specific IIC component / PTS system, beta-glucoside-specific IIA component [K02757; EC 2.7.1.-]
  BSA_2520: PTS system, trehalose-specific IIB component / PTS system, trehalose-specific IIC component / PTS system, trehalose-specific IIA component [K02819; EC 2.7.1.201]
  BSA_13380: PTS system, lactose-specific IIA component [K02786; EC 2.7.1.207]
  BSA_13370: PTS system, lactose-specific IIB component / PTS system, lactose-specific IIC component [K02788; EC 2.7.1.207]
  BSA_4030: PTS system, cellobiose-specific IIA component [K02759; EC 2.7.1.196, 2.7.1.205]
  BSA_4040: PTS system, cellobiose-specific IIB component [K02760; EC 2.7.1.196, 2.7.1.205]
  BSA_4050: PTS system, cellobiose-specific IIC component [K02761]
  BSA_16270: PTS cellobiose-specific IIC component [K02761]
  BSA_19690: PTS system, IIA component, putative [K02793; EC 2.7.1.191]
  BSA_4400: PTS system, mannose-specific IIB component / PTS system, mannose-specific IIA component [K02794; EC 2.7.1.191]
  BSA_19670: PTS system, mannose-specific IIC component [K02795, K19508]
  BSA_4390: PTS system, mannose-specific IIC component [K02795]
  BSA_4380: PTS system, mannose-specific IID component [K02796]
  BSA_19660: PTS system, mannose-specific IID component [K02796]
  BSA_19680: PTS system, mannose/fructose family IIB component [K19507; EC 2.7.1.-]
  BSA_19210: PTS system, N-acetylgalactosamine-and galactosamine-specific IIA component [K02744; EC 2.7.1.-]
  BSA_19190: PTS system, N-acetylgalactosamine-specific IIB component [K02745; EC 2.7.1.-]
  BSA_19180: PTS system, N-acetylgalactosamine-specific IIC component [K02746]
  BSA_19170: PTS system, N-acetylgalactosamine-specific IID component [K02747]
  BSA_18760: PTS system, galactitol-specific IIC component [K02775]
  BSA_19520: PTS system, galactose-specific IIA component [K20112; EC 2.7.1.204]
  BSA_19510: PTS system, galactose-specific IIB component [K20113; EC 2.7.1.204]
  BSA_19500: PTS system, galactose-specific IIC component [K20114]
  BSA_18840: Ascorbate-specific PTS system, EIIA component [K02821; EC 2.7.1.194]
  BSA_2550: FIG00629163: hypothetical protein [K02822; EC 2.7.1.194]
  BSA_18850: Ascorbate-specific PTS system, EIIB component [K02822; EC 2.7.1.194]
  BSA_2560: Putative integral membrane protein [K03475]
  BSA_18860: Ascorbate-specific PTS system, EIIC component [K03475]
  BSA_18060: PTS system, fructose-specific IIBC component [K02770; EC 2.7.1.202]
  BSA_14250: PTS system, fructose-specific IIA component / PTS system, fructose-specific IIB component / PTS system, fructose-specific IIC component [K02770; EC 2.7.1.202]
  BSA_18080: PTS system, fructose-specific IIB component [K02769; EC 2.7.1.202]
  BSA_18070: PTS system, fructose-specific IIA component [K02768; EC 2.7.1.202]
  BSA_14260: Tagatose-6-phosphate kinase / 1-phosphofructokinase [K00882; EC 2.7.1.56]

The pathway described above: Phosphotransferase system (PTS) - Streptococcus agalactiae 09mas018883
KEGG pathway sagm02060
Class: Environmental Information Processing > Membrane transport
